565042.3 (emmamglass/ProbioticsAndWomensHealth): Aminobenzoate degradation
Organism: Bifidobacterium longum subsp. longum JCM 1217
3 reactions and 3 genes.
The model file names no subsystems; reactions are grouped by the subsystem or pathway that their identifiers have in BiGG, VMH, KEGG or MetaCyc, so a group may be only a fragment of its pathway.
The model names genes by KEGG entries, such as bhm:D558_0941. These are probably homologs, not this organism's own genes.

reaction | equation | compartment | EC | gene rule | PMID
rxn07479_c: (S)-2-Hydroxy-2-Phenylacetate:Acceptor 2-Oxidoreductase | (S)-Mandelate + FMN <=> Benzoylformate + FMNH2 | cytosol | 1.1.99.31 | bhm:D558_0941 | -
rxn01034_c: Benzoyl phosphate phosphohydrolase | Benzoyl phosphate + H2O => Phosphate + H+ + Benzoate | cytosol | 3.6.1.7 | blm:BLLJ_1304 | -
rxn03869_c: Acylamide aminohydrolase | Benzamide + H2O => NH3 + Benzoate | cytosol | 3.5.1.4 | lagg:B0E33_10030 | -

Genes: bhm:D558_0941, blm:BLLJ_1304, lagg:B0E33_10030